Lactobacillus jensenii 208-1 (Tjmoutinho/Lactobacillus): D-Glutamine and D-glutamate metabolism
Organism: Lactobacillus jensenii
3 reactions and 4 genes.
The model file names no subsystems; reactions are grouped by the subsystem or pathway that their identifiers have in BiGG, VMH, KEGG or MetaCyc, so a group may be only a fragment of its pathway.

reaction | equation | compartment | EC | gene rule | PMID
rxn00193_c: glutamate racemase | L-Glutamate ⇌ D-Glutamate | cytosol | 5.1.1.3 | 596326_._3_._peg_._1040 or 596326_._3_._peg_._1356 | -
rxn02008_c: UDP-N-acetylmuramoyl-L-alanine:D-glutamate ligase(ADP-forming) | ATP + D-Glutamate + UDP-N-acetylmuramoyl-L-alanine → ADP + Phosphate + H+ + UDP-N-acetylmuramoyl-L-alanyl-D-glutamate | cytosol | 6.3.2.9 | 596326_._3_._peg_._2363 or 596326_._3_._peg_._830 | -
rxn02286_c: UDP-N-acetylmuramate:L-alanine ligase (ADP-forming) | ATP + L-Alanine + UDP-MurNAc → ADP + Phosphate + H+ + UDP-N-acetylmuramoyl-L-alanine | cytosol | 6.3.2.8 | - | -

Genes: 596326_._3_._peg_._2363, 596326_._3_._peg_._830, 596326_._3_._peg_._1040, 596326_._3_._peg_._1356